Lactobacillus delbrueckii subsp. bulgaricus 2038 (Tjmoutinho/Lactobacillus): Drug metabolism - cytochrome P450
Organism: Lactobacillus delbrueckii subsp. bulgaricus 2038
3 reactions and 5 genes.
The model file names no subsystems; reactions are grouped by the subsystem or pathway that their identifiers have in BiGG, VMH, KEGG or MetaCyc, so a group may be only a fragment of its pathway.

1. 4-hydroxy-5-phenyltetrahydro-1,3-oxazin-2-one:NAD+ oxidoreductase (rxn11838_c), EC 1.1.1.1
   NAD + 4-Hydroxy-5-phenyltetrahydro-1,3-oxazin-2-one <-> NADH + H+ + 5-Phenyl-1,3-oxazinane-2,4-dione  (cytosol)
   Genes: 353496_._3_._peg_._1591 or 353496_._3_._peg_._1592 or 353496_._3_._peg_._847 or 353496_._3_._peg_._848 or 353496_._3_._peg_._849

2. alcophosphamide:NAD+ oxidoreductase (rxn11809_c), EC 1.1.1.1
   NADH + H+ + Aldophosphamide <-> NAD + Alcophosphamide  (cytosol)
   Genes: 353496_._3_._peg_._1591 or 353496_._3_._peg_._1592 or 353496_._3_._peg_._847 or 353496_._3_._peg_._848 or 353496_._3_._peg_._849

3. 2-phenyl-1,3-propanediol monocarbamate:NAD+ oxidoreductase (rxn11834_c), EC 1.1.1.1
   NAD + 2-Phenyl-1,3-propanediol monocarbamate <-> NADH + H+ + 3-Carbamoyl-2-phenylpropionaldehyde  (cytosol)
   Genes: 353496_._3_._peg_._1591 or 353496_._3_._peg_._1592 or 353496_._3_._peg_._847 or 353496_._3_._peg_._848 or 353496_._3_._peg_._849

Genes: 353496_._3_._peg_._1591, 353496_._3_._peg_._1592, 353496_._3_._peg_._847, 353496_._3_._peg_._848, 353496_._3_._peg_._849